# Metabolic pathways - Halomonas sp. XH26 (part 2 of 5)
KEGG pathway haxh01100
Organism: Halomonas sp. XH26 (Prokaryotes > Bacteria > other Gammaproteobacteria > Halomonas)
Genes are placed on KEGG's reference pathway by orthology. The organism may not use every step.
Only part of this genome's gene assignments is listed here.

[Histidine biosynthesis, PRPP => histidine (module M00026, complete in this genome)]
Step 5: N-(5'-Phospho-D-1'-ribulosylformimino)-5-amino-1-(5''-phospho-D-ribosyl)-4-imidazolecarboxamide <=> D-erythro-1-(Imidazol-4-yl)glycerol 3-phosphate. N-(5'-Phospho-D-1'-ribulosylformimino)-5-amino-1-(5''-phospho-D-ribosyl)-4-imidazolecarboxamide + L-Glutamine <=> D-erythro-1-(Imidazol-4-yl)glycerol 3-phosphate + 1-(5'-Phosphoribosyl)-5-amino-4-imidazolecarboxamide + L-Glutamate (R04558, EC 4.3.2.10). Catalysed by imidazole glycerol-phosphate synthase subunit HisF: hisF (J4377_15390); imidazole glycerol-phosphate synthase subunit HisH: hisH (J4377_15380).
Step 6: D-erythro-1-(Imidazol-4-yl)glycerol 3-phosphate <=> 3-(Imidazol-4-yl)-2-oxopropyl phosphate. D-erythro-1-(Imidazol-4-yl)glycerol 3-phosphate <=> 3-(Imidazol-4-yl)-2-oxopropyl phosphate + H2O (R03457, EC 4.2.1.19). Catalysed by imidazoleglycerol-phosphate dehydratase: hisB (J4377_15375).
Step 7: 3-(Imidazol-4-yl)-2-oxopropyl phosphate <=> L-Histidinol phosphate. Reaction R03243.
Step 8: L-Histidinol phosphate <=> L-Histidinol. Reaction R03013.
Step 9: L-Histidinol <=> L-Histidinal. L-Histidinol + NAD+ <=> L-Histidinal + NADH + H+ (R03012, EC 1.1.1.23). Catalysed by histidinol dehydrogenase: hisD (J4377_10890).
Step 10: L-Histidinal <=> L-Histidine. L-Histidinal + H2O + NAD+ <=> L-Histidine + NADH + H+ (R01163, EC 1.1.1.23). Catalysed by histidinol dehydrogenase: hisD.

[Pyridoxal phosphate biosynthesis, erythrose-4P => pyridoxal-P (module M00124, complete in this genome)]
Step 1: D-Erythrose 4-phosphate <=> 4-Phospho-D-erythronate. Reaction R01825.
Step 2: 4-Phospho-D-erythronate <=> 2-Oxo-3-hydroxy-4-phosphobutanoate. 4-Phospho-D-erythronate + NAD+ <=> 2-Oxo-3-hydroxy-4-phosphobutanoate + NADH + H+ (R04210, EC 1.1.1.290). Catalysed by erythronate-4-phosphate dehydrogenase: pdxB (J4377_05415).
Step 3: 2-Oxo-3-hydroxy-4-phosphobutanoate <=> O-Phospho-4-hydroxy-L-threonine. O-Phospho-4-hydroxy-L-threonine + 2-Oxoglutarate <=> 2-Oxo-3-hydroxy-4-phosphobutanoate + L-Glutamate (R05085, EC 2.6.1.52). Catalysed by phosphoserine aminotransferase: serC (J4377_09475).
Step 4: O-Phospho-4-hydroxy-L-threonine <=> 2-Amino-3-oxo-4-phosphonooxybutyrate. O-Phospho-4-hydroxy-L-threonine + NAD+ <=> 2-Amino-3-oxo-4-phosphonooxybutyrate + NADH + H+ (R05681, EC 1.1.1.262). Catalysed by 4-hydroxythreonine-4-phosphate dehydrogenase: pdxA (J4377_13950).
Step 5: 2-Amino-3-oxo-4-phosphonooxybutyrate <=> 3-Amino-2-oxopropyl phosphate. 2-Amino-3-oxo-4-phosphonooxybutyrate <=> 3-Amino-2-oxopropyl phosphate + CO2 (R07406, EC 1.1.1.262). Catalysed by 4-hydroxythreonine-4-phosphate dehydrogenase: pdxA.
Step 6: 3-Amino-2-oxopropyl phosphate <=> Pyridoxine phosphate. 3-Amino-2-oxopropyl phosphate + 1-Deoxy-D-xylulose 5-phosphate <=> Pyridoxine phosphate + Orthophosphate + 2 H2O (R05838, EC 2.6.99.2). Catalysed by pyridoxine 5-phosphate synthase: pdxJ (J4377_10385).
Step 7: Pyridoxine phosphate <=> Pyridoxal phosphate. Pyridoxine phosphate + Oxygen <=> Hydrogen peroxide + Pyridoxal phosphate (R00278, EC 1.4.3.5). Catalysed by pyridoxamine 5'-phosphate oxidase: pdxH (J4377_08925).

[UDP-MurNAc biosynthesis, Fru-6P => UDP-MurNAc (module M00995, complete in this genome)]
Step 1: D-Fructose 6-phosphate <=> D-Glucosamine 6-phosphate. Reaction R00768.
Step 2: D-Glucosamine 6-phosphate <=> alpha-D-Glucosamine 1-phosphate. alpha-D-Glucosamine 1-phosphate <=> D-Glucosamine 6-phosphate (R02060, EC 5.4.2.10). Catalysed by phosphoglucosamine mutase: glmM (J4377_01785), glmM (J4377_11680).
Step 3: alpha-D-Glucosamine 1-phosphate <=> N-Acetyl-alpha-D-glucosamine 1-phosphate. Acetyl-CoA + alpha-D-Glucosamine 1-phosphate <=> CoA + N-Acetyl-alpha-D-glucosamine 1-phosphate (R05332, EC 2.3.1.157). Catalysed by bifunctional UDP-N-acetylglucosamine pyrophosphorylase / glucosamine-1-phosphate N-acetyltransferase: glmU (J4377_18575).
Step 4: N-Acetyl-alpha-D-glucosamine 1-phosphate <=> UDP-N-acetyl-alpha-D-glucosamine. UTP + N-Acetyl-alpha-D-glucosamine 1-phosphate <=> Diphosphate + UDP-N-acetyl-alpha-D-glucosamine (R00416, EC 2.7.7.23). Catalysed by bifunctional UDP-N-acetylglucosamine pyrophosphorylase / glucosamine-1-phosphate N-acetyltransferase: glmU.
Step 5: UDP-N-acetyl-alpha-D-glucosamine <=> UDP-N-acetyl-3-(1-carboxyvinyl)-D-glucosamine. Phosphoenolpyruvate + UDP-N-acetyl-alpha-D-glucosamine <=> UDP-N-acetyl-3-(1-carboxyvinyl)-D-glucosamine + Orthophosphate (R00660, EC 2.5.1.7). Catalysed by UDP-N-acetylglucosamine 1-carboxyvinyltransferase: murA (J4377_10900).
Step 6: UDP-N-acetyl-3-(1-carboxyvinyl)-D-glucosamine <=> UDP-N-acetylmuramate. UDP-N-acetylmuramate + NAD+ <=> UDP-N-acetyl-3-(1-carboxyvinyl)-D-glucosamine + NADH + H+ (R03191, EC 1.3.1.98). Catalysed by UDP-N-acetylmuramate dehydrogenase: murB (J4377_10645). Alternatively: UDP-N-acetylmuramate + NADP+ <=> UDP-N-acetyl-3-(1-carboxyvinyl)-D-glucosamine + NADPH + H+ (R03192, EC 1.3.1.98). Catalysed by UDP-N-acetylmuramate dehydrogenase: murB.

[Methylcitrate cycle (module M00982, complete in this genome)]
Step 1: Oxaloacetate + Propanoyl-CoA <=> 2-Methylcitrate. 2-Methylcitrate + CoA <=> Propanoyl-CoA + Oxaloacetate + H2O (R00931, EC 2.3.3.5). Catalysed by 2-methylcitrate synthase: prpC (J4377_05960).
Step 2: 2-Methylcitrate <=> 2-Methyl-trans-aconitate. 2-Methylcitrate <=> 2-Methyl-trans-aconitate + H2O (R11263, EC 4.2.1.117). Catalysed by 2-methylcitrate dehydratase (2-methyl-trans-aconitate forming): acnD (J4377_05965).
Step 3: 2-Methyl-trans-aconitate <=> (Z)-But-2-ene-1,2,3-tricarboxylate (R11264, EC 5.3.3.-). Catalysed by 2-methylaconitate isomerase: prpF (J4377_05970).
Step 4: (Z)-But-2-ene-1,2,3-tricarboxylate <=> (2S,3R)-3-Hydroxybutane-1,2,3-tricarboxylate. (2S,3R)-3-Hydroxybutane-1,2,3-tricarboxylate <=> (Z)-But-2-ene-1,2,3-tricarboxylate + H2O (R04425, EC 4.2.1.99). Catalysed by aconitate hydratase 2 / 2-methylisocitrate dehydratase: acnB (J4377_08075); aconitate hydratase A / 2-methylisocitrate dehydratase: acnA (J4377_15520).
Step 5: (2S,3R)-3-Hydroxybutane-1,2,3-tricarboxylate <=> Succinate. (2S,3R)-3-Hydroxybutane-1,2,3-tricarboxylate <=> Pyruvate + Succinate (R00409, EC 4.1.3.30). Catalysed by methylisocitrate lyase: prpB (J4377_05955).
Step 6: Succinate <=> Fumarate. Quinone + Succinate <=> Hydroquinone + Fumarate (R02164, EC 1.3.5.1). Catalysed by succinate dehydrogenase cytochrome b subunit: sdhC (J4377_05065); succinate dehydrogenase membrane anchor subunit: sdhD (J4377_05070).
Step 7: Fumarate <=> (S)-Malate. Reaction R01082.
Step 8: (S)-Malate <=> Oxaloacetate. Reaction R00342 or R00361.

[Shikimate pathway, phosphoenolpyruvate + erythrose-4P => chorismate (module M00022, complete in this genome)]
Step 1: Phosphoenolpyruvate + D-Erythrose 4-phosphate <=> 2-Dehydro-3-deoxy-D-arabino-heptonate 7-phosphate. Reaction R01826.
Step 2: 2-Dehydro-3-deoxy-D-arabino-heptonate 7-phosphate <=> 3-Dehydroquinate. 2-Dehydro-3-deoxy-D-arabino-heptonate 7-phosphate <=> 3-Dehydroquinate + Orthophosphate (R03083, EC 4.2.3.4). Catalysed by 3-dehydroquinate synthase: aroB (J4377_03630).
Step 3: 3-Dehydroquinate <=> 3-Dehydroshikimate. 3-Dehydroquinate <=> 3-Dehydroshikimate + H2O (R03084, EC 4.2.1.10). Catalysed by 3-dehydroquinate dehydratase II: aroQ (J4377_17180).
Step 4: 3-Dehydroshikimate <=> Shikimate. Shikimate + NADP+ <=> 3-Dehydroshikimate + NADPH + H+ (R02413, EC 1.1.1.25). Catalysed by shikimate dehydrogenase: aroE (J4377_03220).
Step 5: Shikimate <=> Shikimate 3-phosphate. ATP + Shikimate <=> ADP + Shikimate 3-phosphate (R02412, EC 2.7.1.71). Catalysed by shikimate kinase: aroK (J4377_03625).
Step 6: Shikimate 3-phosphate <=> 5-O-(1-Carboxyvinyl)-3-phosphoshikimate. Reaction R03460.
Step 7: 5-O-(1-Carboxyvinyl)-3-phosphoshikimate <=> Chorismate. 5-O-(1-Carboxyvinyl)-3-phosphoshikimate <=> Chorismate + Orthophosphate (R01714, EC 4.2.3.5). Catalysed by chorismate synthase: aroC (J4377_05575).

[Ornithine biosynthesis, glutamate => ornithine (module M00028, complete in this genome)]
Step 1: L-Glutamate <=> N-Acetyl-L-glutamate. Acetyl-CoA + L-Glutamate <=> CoA + N-Acetyl-L-glutamate (R00259, EC 2.3.1.1). Catalysed by glutamate N-acetyltransferase / amino-acid N-acetyltransferase: argJ (J4377_10710); amino-acid N-acetyltransferase: argA (J4377_03860).
Step 2: N-Acetyl-L-glutamate <=> N-Acetyl-L-glutamate 5-phosphate. ATP + N-Acetyl-L-glutamate <=> ADP + N-Acetyl-L-glutamate 5-phosphate (R02649, EC 2.7.2.8). Catalysed by acetylglutamate kinase: argB (J4377_02645).
Step 3: N-Acetyl-L-glutamate 5-phosphate <=> N-Acetyl-L-glutamate 5-semialdehyde. Reaction R03443.
Step 4: N-Acetyl-L-glutamate 5-semialdehyde <=> N-Acetylornithine. N-Acetylornithine + 2-Oxoglutarate <=> N-Acetyl-L-glutamate 5-semialdehyde + L-Glutamate (R02283, EC 2.6.1.11). Catalysed by acetylornithine/N-succinyldiaminopimelate aminotransferase: J4377_13075.
Step 5: N-Acetylornithine <=> L-Ornithine. N-Acetylornithine + H2O <=> Acetate + L-Ornithine (R00669, EC 3.5.1.16). Catalysed by acetylornithine deacetylase: argE (J4377_01395), J4377_01440. Alternatively: N-Acetylornithine + L-Glutamate <=> L-Ornithine + N-Acetyl-L-glutamate (R02282, EC 2.3.1.35). Catalysed by glutamate N-acetyltransferase / amino-acid N-acetyltransferase: argJ.

[Pyrimidine ribonucleotide biosynthesis, UMP => UDP/UTP,CDP/CTP (module M00052, complete in this genome)]
Step 1: UMP <=> UDP. ATP + UMP <=> ADP + UDP (R00158, EC 2.7.4.22). Catalysed by uridylate kinase: pyrH (J4377_02755).
Step 2: UDP <=> UTP. ATP + UDP <=> ADP + UTP (R00156, EC 2.7.4.6). Catalysed by nucleoside-diphosphate kinase: ndk (J4377_03290).
Step 3: UTP <=> CTP. ATP + UTP + Ammonia <=> ADP + Orthophosphate + CTP (R00571, EC 6.3.4.2). Catalysed by CTP synthase: J4377_03645. Alternatively: ATP + UTP + L-Glutamine + H2O <=> ADP + Orthophosphate + CTP + L-Glutamate (R00573, EC 6.3.4.2). Catalysed by CTP synthase: J4377_03645.
Step 4: CTP <=> CDP. ATP + CDP <=> ADP + CTP (R00570, EC 2.7.4.6). Catalysed by nucleoside-diphosphate kinase: ndk.

[Pentose phosphate pathway, non-oxidative phase, fructose-6P => ribose-5P (module M00007, complete in this genome)]
Step 1: D-Fructose 6-phosphate + D-Glyceraldehyde 3-phosphate <=> D-Erythrose 4-phosphate + D-Xylulose 5-phosphate (R01067, EC 2.2.1.1). Catalysed by transketolase: tkt (J4377_00270).
Step 2: D-Erythrose 4-phosphate + D-Fructose 6-phosphate <=> Sedoheptulose 7-phosphate + D-Glyceraldehyde 3-phosphate. Sedoheptulose 7-phosphate + D-Glyceraldehyde 3-phosphate <=> D-Erythrose 4-phosphate + D-Fructose 6-phosphate (R08575, EC 2.2.1.2). Catalysed by transaldolase: tal (J4377_06145).
Step 3: Sedoheptulose 7-phosphate + D-Glyceraldehyde 3-phosphate <=> D-Ribose 5-phosphate + D-Xylulose 5-phosphate (R01641, EC 2.2.1.1). Catalysed by transketolase: tkt.
Step 4: D-Xylulose 5-phosphate <=> D-Ribulose 5-phosphate. D-Ribulose 5-phosphate <=> D-Xylulose 5-phosphate (R01529, EC 5.1.3.1). Catalysed by ribulose-phosphate 3-epimerase: rpe (J4377_05865).
Step 5: D-Ribulose 5-phosphate <=> D-Ribose 5-phosphate. D-Ribose 5-phosphate <=> D-Ribulose 5-phosphate (R01056, EC 5.3.1.6). Catalysed by ribose 5-phosphate isomerase A: rpiA (J4377_00095).

[Biotin biosynthesis, pimeloyl-ACP/CoA => biotin (module M00123, complete in this genome)]
Step 1: Pimeloyl-[acyl-carrier protein] <=> 8-Amino-7-oxononanoate. Pimeloyl-[acyl-carrier protein] + L-Alanine <=> 8-Amino-7-oxononanoate + Acyl-carrier protein + CO2 (R10124, EC 2.3.1.47). Catalysed by 8-amino-7-oxononanoate synthase: bioF (J4377_03150).
Step 2: New starting compound: Pimeloyl-CoA <=> 8-Amino-7-oxononanoate. Pimeloyl-CoA + L-Alanine <=> 8-Amino-7-oxononanoate + CoA + CO2 (R03210, EC 2.3.1.47). Catalysed by 8-amino-7-oxononanoate synthase: bioF.
Step 3: 8-Amino-7-oxononanoate <=> 7,8-Diaminononanoate. S-Adenosyl-L-methionine + 8-Amino-7-oxononanoate <=> S-Adenosyl-4-methylthio-2-oxobutanoate + 7,8-Diaminononanoate (R03231, EC 2.6.1.62). Catalysed by adenosylmethionine---8-amino-7-oxononanoate aminotransferase: bioA (J4377_03130).
Step 4: 7,8-Diaminononanoate <=> Dethiobiotin. ATP + 7,8-Diaminononanoate + CO2 <=> ADP + Orthophosphate + Dethiobiotin (R03182, EC 6.3.3.3). Catalysed by dethiobiotin synthetase: bioD (J4377_03135).
Step 5: Dethiobiotin <=> Biotin. Dethiobiotin + Sulfur donor + 2 S-Adenosyl-L-methionine + 2 e- + 2 H+ <=> Biotin + 2 L-Methionine + 2 5'-Deoxyadenosine (R01078, EC 2.8.1.6). Catalysed by biotin synthase: bioB (J4377_03155).

[Pyrimidine deoxyribonucleotide biosynthesis, UDP => dTTP (module M00938, complete in this genome)]
Step 1: UDP <=> dUDP. dUDP + Thioredoxin disulfide + H2O <=> Thioredoxin + UDP (R02018, EC 1.17.4.1). Catalysed by ribonucleoside-diphosphate reductase beta chain: nrdF (J4377_10500).
Step 2: dUDP <=> dUTP. ATP + dUDP <=> ADP + dUTP (R02331, EC 2.7.4.6). Catalysed by nucleoside-diphosphate kinase: ndk.
Step 3: dUTP <=> dUMP. dUTP + H2O <=> dUMP + Diphosphate (R02100, EC 3.6.1.23). Catalysed by dUTP diphosphatase: dut (J4377_02655).
Step 4: dUMP <=> dTMP. Reaction R02101 or R06613.
Step 5: dTMP <=> dTDP. ATP + dTMP <=> ADP + dTDP (R02094, EC 2.7.4.9). Catalysed by dTMP kinase: J4377_10565.
Step 6: dTDP <=> dTTP. ATP + dTDP <=> ADP + dTTP (R02093, EC 2.7.4.6). Catalysed by nucleoside-diphosphate kinase: ndk.

[Betaine degradation, bacteria, betaine => pyruvate (module M00975, complete in this genome)]
Step 1: Betaine <=> N,N-Dimethylglycine. Reaction R13016.
Step 2: N,N-Dimethylglycine <=> Sarcosine. N,N-Dimethylglycine + 2 Oxidized ferredoxin + H2O <=> Sarcosine + Formaldehyde + 2 Reduced ferredoxin + 2 H+ (R13028, EC 1.5.7.3). Catalysed by N,N-dimethylglycine/sarcosine dehydrogenase: dgcA (J4377_02080).
Step 3: Sarcosine <=> Glycine. Sarcosine + H2O + Oxygen <=> Glycine + Formaldehyde + Hydrogen peroxide (R00610, EC 1.5.3.1). Catalysed by sarcosine oxidase, subunit delta: J4377_02145. Alternatively: Sarcosine + Tetrahydrofolate + Oxygen <=> Glycine + 5,10-Methylenetetrahydrofolate + Hydrogen peroxide (R12967, EC 1.5.3.24). Catalysed by sarcosine oxidase, subunit delta: J4377_02145. Alternatively: Sarcosine + 2 Oxidized ferredoxin + H2O <=> Glycine + Formaldehyde + 2 Reduced ferredoxin + 2 H+ (R13029, EC 1.5.7.3). Catalysed by N,N-dimethylglycine/sarcosine dehydrogenase: dgcA.
Step 4: Glycine <=> L-Serine. Reaction R00945.
Step 5: L-Serine <=> Pyruvate. L-Serine <=> Pyruvate + Ammonia (R00220, EC 4.3.1.19). Catalysed by threonine dehydratase: ilvA (J4377_00100).

[Tryptophan biosynthesis, chorismate => tryptophan (module M00023, complete in this genome)]
Step 1: Chorismate <=> Anthranilate. Chorismate + Ammonia <=> Anthranilate + Pyruvate + H2O (R00985, EC 4.1.3.27). Catalysed by anthranilate synthase component II: J4377_05885, J4377_10335. Alternatively: Chorismate + L-Glutamine <=> Anthranilate + Pyruvate + L-Glutamate (R00986, EC 4.1.3.27). Catalysed by anthranilate synthase component II: J4377_05885, J4377_10335.
Step 2: Anthranilate <=> N-(5-Phospho-D-ribosyl)anthranilate. Reaction R01073.
Step 3: N-(5-Phospho-D-ribosyl)anthranilate <=> 1-(2-Carboxyphenylamino)-1-deoxy-D-ribulose 5-phosphate. Reaction R03509.
Step 4: 1-(2-Carboxyphenylamino)-1-deoxy-D-ribulose 5-phosphate <=> Indoleglycerol phosphate. 1-(2-Carboxyphenylamino)-1-deoxy-D-ribulose 5-phosphate <=> Indoleglycerol phosphate + CO2 + H2O (R03508, EC 4.1.1.48). Catalysed by indole-3-glycerol phosphate synthase: trpC (J4377_05895).
Step 5: Indoleglycerol phosphate <=> L-Tryptophan. L-Serine + Indoleglycerol phosphate <=> L-Tryptophan + D-Glyceraldehyde 3-phosphate + H2O (R02722, EC 4.2.1.20). Catalysed by tryptophan synthase alpha chain: trpA (J4377_07810), trpA (J4377_12755); tryptophan synthase beta chain: trpB (J4377_07805).

[Leucine degradation, leucine => acetoacetate + acetyl-CoA (module M00036, complete in this genome)]
Step 1: L-Leucine <=> 4-Methyl-2-oxopentanoate. L-Leucine + 2-Oxoglutarate <=> 4-Methyl-2-oxopentanoate + L-Glutamate (R01090, EC 2.6.1.42). Catalysed by branched-chain amino acid aminotransferase: J4377_02970, J4377_03415.
Step 2: 4-Methyl-2-oxopentanoate + Enzyme N6-(lipoyl)lysine => [Dihydrolipoyllysine-residue (2-methylpropanoyl)transferase] S-(3-methylbutanoyl)dihydrolipoyllysine. 4-Methyl-2-oxopentanoate + Thiamin diphosphate <=> 3-Methyl-1-hydroxybutyl-ThPP + CO2 (R07601, EC 1.2.4.4). Catalysed by 2-oxoisovalerate dehydrogenase E1 component subunit alpha: J4377_08420; 2-oxoisovalerate dehydrogenase E1 component subunit beta: J4377_08425. Then: 3-Methyl-1-hydroxybutyl-ThPP + Enzyme N6-(lipoyl)lysine <=> [Dihydrolipoyllysine-residue (2-methylpropanoyl)transferase] S-(3-methylbutanoyl)dihydrolipoyllysine + Thiamin diphosphate (R07602, EC 1.2.4.4). Catalysed by 2-oxoisovalerate dehydrogenase E1 component subunit alpha: J4377_08420; 2-oxoisovalerate dehydrogenase E1 component subunit beta: J4377_08425.
Step 3: [Dihydrolipoyllysine-residue (2-methylpropanoyl)transferase] S-(3-methylbutanoyl)dihydrolipoyllysine <=> 3-Methylbutanoyl-CoA + Enzyme N6-(dihydrolipoyl)lysine. 3-Methylbutanoyl-CoA + Enzyme N6-(dihydrolipoyl)lysine <=> CoA + [Dihydrolipoyllysine-residue (2-methylpropanoyl)transferase] S-(3-methylbutanoyl)dihydrolipoyllysine (R04097, EC 2.3.1.168). Catalysed by 2-oxoisovalerate dehydrogenase E2 component (dihydrolipoyl transacylase): J4377_08430.
Step 4: Enzyme N6-(dihydrolipoyl)lysine <=> Enzyme N6-(lipoyl)lysine. Reaction R07618.
Step 5: From the product of step 3: 3-Methylbutanoyl-CoA <=> 3-Methylcrotonyl-CoA. Reaction R04095.
Step 6: 3-Methylcrotonyl-CoA <=> 3-Methylglutaconyl-CoA. Reaction R04138.
Step 7: 3-Methylglutaconyl-CoA <=> (S)-3-Hydroxy-3-methylglutaryl-CoA. Reaction R02085.
Step 8: (S)-3-Hydroxy-3-methylglutaryl-CoA <=> Acetoacetate. Reaction R01360.

[Polyamine biosynthesis, arginine => agmatine => putrescine => spermidine (module M00133, complete in this genome)]
Step 1: L-Arginine <=> Agmatine. L-Arginine <=> Agmatine + CO2 (R00566, EC 4.1.1.19). Catalysed by arginine decarboxylase: speA (J4377_15305).
Step 2: Agmatine <=> Putrescine. Agmatine + H2O <=> Putrescine + Urea (R01157, EC 3.5.3.11). Catalysed by agmatinase: speB (J4377_16555).
Step 3: New starting compound: S-Adenosyl-L-methionine <=> S-Adenosylmethioninamine. S-Adenosyl-L-methionine + H+ <=> S-Adenosylmethioninamine + CO2 (R00178, EC 4.1.1.50). Catalysed by S-adenosylmethionine decarboxylase: speD (J4377_13980).
Step 4: S-Adenosylmethioninamine + Putrescine <=> Spermidine. S-Adenosylmethioninamine + Putrescine <=> 5'-Methylthioadenosine + Spermidine (R01920, EC 2.5.1.16). Catalysed by spermidine synthase: speE (J4377_17780).

[ADP-LDmanHep biosynthesis, sedoheptulose-7P => ADP-LDmanHep (module M00064, complete in this genome)]
Step 1: Sedoheptulose 7-phosphate <=> D-glycero-beta-D-manno-Heptose 7-phosphate. Reaction R05645.
Step 2: D-glycero-beta-D-manno-Heptose 7-phosphate <=> D-glycero-beta-D-manno-Heptose 1,7-bisphosphate. ATP + D-glycero-beta-D-manno-Heptose 7-phosphate <=> ADP + D-glycero-beta-D-manno-Heptose 1,7-bisphosphate (R05646, EC 2.7.1.167). Catalysed by D-beta-D-heptose 7-phosphate kinase / D-beta-D-heptose 1-phosphate adenosyltransferase: hldE (J4377_00085).
Step 3: D-glycero-beta-D-manno-Heptose 1,7-bisphosphate <=> D-glycero-beta-D-manno-Heptose 1-phosphate. D-glycero-beta-D-manno-Heptose 1,7-bisphosphate + H2O <=> D-glycero-beta-D-manno-Heptose 1-phosphate + Orthophosphate (R05647, EC 3.1.3.82). Catalysed by D-glycero-D-manno-heptose 1,7-bisphosphate phosphatase: gmhB (J4377_00025).
Step 4: D-glycero-beta-D-manno-Heptose 1-phosphate <=> ADP-D-glycero-beta-D-manno-heptose. ATP + D-glycero-beta-D-manno-Heptose 1-phosphate <=> Diphosphate + ADP-D-glycero-beta-D-manno-heptose (R05644, EC 2.7.7.70). Catalysed by D-beta-D-heptose 7-phosphate kinase / D-beta-D-heptose 1-phosphate adenosyltransferase: hldE.
Step 5: ADP-D-glycero-beta-D-manno-heptose <=> ADP-L-glycero-beta-D-manno-heptose (R05176, EC 5.1.3.20). Catalysed by ADP-L-glycero-D-manno-heptose 6-epimerase: rfaD (J4377_00045).

[Citrate cycle, first carbon oxidation, oxaloacetate => 2-oxoglutarate (module M00010, complete in this genome)]
Step 1: Oxaloacetate + Acetyl-CoA <=> Citrate. Citrate + CoA <=> Acetyl-CoA + H2O + Oxaloacetate (R00351, EC 2.3.3.1, 2.3.3.5). Catalysed by citrate synthase: gltA (J4377_05060); 2-methylcitrate synthase: prpC.
Step 2: Citrate <=> Isocitrate. Citrate <=> cis-Aconitate + H2O (R01325, EC 4.2.1.3). Catalysed by aconitate hydratase 2 / 2-methylisocitrate dehydratase: acnB; aconitate hydratase A / 2-methylisocitrate dehydratase: acnA. Then: Isocitrate <=> cis-Aconitate + H2O (R01900, EC 4.2.1.3). Catalysed by aconitate hydratase 2 / 2-methylisocitrate dehydratase: acnB; aconitate hydratase A / 2-methylisocitrate dehydratase: acnA. Alternatively: Citrate <=> Isocitrate (R01324, EC 4.2.1.3). Catalysed by aconitate hydratase 2 / 2-methylisocitrate dehydratase: acnB; aconitate hydratase A / 2-methylisocitrate dehydratase: acnA.
Step 3: Isocitrate <=> 2-Oxoglutarate. Reaction R01899 then R00268 or R00267 or R00709.

[Lipoic acid biosynthesis, plants and bacteria, octanoyl-ACP => dihydrolipoyl-E2/H (module M00881, complete in this genome)]
Step 1: Octanoyl-[acp] <=> [Lipoyl-carrier protein E2]-N6-octanoyl-L-lysine. Octanoyl-[acp] + Lipoyl-carrier protein E2 <=> [Lipoyl-carrier protein E2]-N6-octanoyl-L-lysine + Acyl-carrier protein (R12427, EC 2.3.1.181). Catalysed by lipoyl(octanoyl) transferase: lipB (J4377_07545).
Step 2: [Lipoyl-carrier protein E2]-N6-octanoyl-L-lysine <=> Enzyme N6-(dihydrolipoyl)lysine. [Lipoyl-carrier protein E2]-N6-octanoyl-L-lysine + [Fe-S] cluster scaffold protein carrying a [4Fe-4S]2+ cluster + 2 S-Adenosyl-L-methionine + 2 Reduced [2Fe-2S] ferredoxin + 8 H+ <=> Enzyme N6-(dihydrolipoyl)lysine + [Fe-S] cluster scaffold protein + 2 Hydrogen sulfide + 4 Fe2+ + 2 L-Methionine + 2 5'-Deoxyadenosine + 2 Oxidized [2Fe-2S] ferredoxin (R12423, EC 2.8.1.8). Catalysed by lipoyl synthase: lipA (J4377_07550).
Step 3: From the substrate of step 1: Octanoyl-[acp] <=> [Glycine cleavage system H]-N6-octanoyl-L-lysine. Octanoyl-[acp] + Glycine cleavage system H <=> [Glycine cleavage system H]-N6-octanoyl-L-lysine + Acyl-carrier protein (R12428, EC 2.3.1.181). Catalysed by lipoyl(octanoyl) transferase: lipB.
Step 4: [Glycine cleavage system H]-N6-octanoyl-L-lysine <=> Dihydrolipoylprotein. [Glycine cleavage system H]-N6-octanoyl-L-lysine + [Fe-S] cluster scaffold protein carrying a [4Fe-4S]2+ cluster + 2 S-Adenosyl-L-methionine + 2 Reduced [2Fe-2S] ferredoxin + 8 H+ <=> Dihydrolipoylprotein + [Fe-S] cluster scaffold protein + 2 Hydrogen sulfide + 4 Fe2+ + 2 L-Methionine + 2 5'-Deoxyadenosine + 2 Oxidized [2Fe-2S] ferredoxin (R12424, EC 2.8.1.8). Catalysed by lipoyl synthase: lipA.

[Serine biosynthesis, glycerate-3P => serine (module M00020, complete in this genome)]
Step 1: 3-Phospho-D-glycerate <=> 3-Phosphonooxypyruvate. 3-Phospho-D-glycerate + NAD+ <=> 3-Phosphonooxypyruvate + NADH + H+ (R01513, EC 1.1.1.95). Catalysed by D-3-phosphoglycerate dehydrogenase / 2-oxoglutarate reductase: serA (J4377_17725).
Step 2: 3-Phosphonooxypyruvate <=> O-Phospho-L-serine. O-Phospho-L-serine + 2-Oxoglutarate <=> 3-Phosphonooxypyruvate + L-Glutamate (R04173, EC 2.6.1.52). Catalysed by phosphoserine aminotransferase: serC.
Step 3: O-Phospho-L-serine <=> L-Serine. O-Phospho-L-serine + H2O <=> L-Serine + Orthophosphate (R00582, EC 3.1.3.3). Catalysed by phosphoserine phosphatase: serB (J4377_11245).

[Adenine ribonucleotide biosynthesis, IMP => ADP,ATP (module M00049, complete in this genome)]
Step 1: IMP <=> N6-(1,2-Dicarboxyethyl)-AMP. Reaction R01135.
Step 2: N6-(1,2-Dicarboxyethyl)-AMP <=> AMP. N6-(1,2-Dicarboxyethyl)-AMP <=> Fumarate + AMP (R01083, EC 4.3.2.2). Catalysed by adenylosuccinate lyase: purB.
Step 3: AMP <=> ADP. ATP + AMP <=> 2 ADP (R00127, EC 2.7.4.3). Catalysed by adenylate kinase: adk (J4377_14675).
Step 4: ADP <=> ATP. ATP + NDP <=> ADP + Nucleoside triphosphate (R00331, EC 2.7.4.6). Catalysed by nucleoside-diphosphate kinase: ndk.

[Ectoine biosynthesis, aspartate => ectoine (module M00033, complete in this genome)]
Step 1: L-Aspartate <=> 4-Phospho-L-aspartate. Reaction R00480.
Step 2: 4-Phospho-L-aspartate <=> L-Aspartate 4-semialdehyde. Reaction R02291 (asd), as in step 2 of module M00016.
Step 3: L-Aspartate 4-semialdehyde <=> L-2,4-Diaminobutanoate. L-Glutamate + L-Aspartate 4-semialdehyde <=> 2-Oxoglutarate + L-2,4-Diaminobutanoate (R06977, EC 2.6.1.76). Catalysed by diaminobutyrate-2-oxoglutarate transaminase: ectB (J4377_09035).
Step 4: L-2,4-Diaminobutanoate <=> N(gamma)-Acetyldiaminobutyrate. L-2,4-Diaminobutanoate + Acetyl-CoA <=> N(gamma)-Acetyldiaminobutyrate + CoA (R06978, EC 2.3.1.178). Catalysed by L-2,4-diaminobutyric acid acetyltransferase: ectA (J4377_09040).
Step 5: N(gamma)-Acetyldiaminobutyrate <=> Ectoine. Reaction R06979.

[CMP-KDO biosynthesis, ribulose-5P => CMP-KDO (module M00063, complete in this genome)]
Step 1: D-Ribulose 5-phosphate <=> D-Arabinose 5-phosphate. Reaction R01530.
Step 2: D-Arabinose 5-phosphate <=> 3-Deoxy-D-manno-octulosonate 8-phosphate. 3-Deoxy-D-manno-octulosonate 8-phosphate + Orthophosphate <=> Phosphoenolpyruvate + D-Arabinose 5-phosphate + H2O (R03254, EC 2.5.1.55). Catalysed by 2-dehydro-3-deoxyphosphooctonate aldolase (KDO 8-P synthase): kdsA (J4377_03650).
Step 3: 3-Deoxy-D-manno-octulosonate 8-phosphate <=> 3-Deoxy-D-manno-octulosonate. 3-Deoxy-D-manno-octulosonate 8-phosphate + H2O <=> 3-Deoxy-D-manno-octulosonate + Orthophosphate (R03350, EC 3.1.3.45). Catalysed by 3-deoxy-D-manno-octulosonate 8-phosphate phosphatase (KDO 8-P phosphatase): J4377_10940.
Step 4: 3-Deoxy-D-manno-octulosonate <=> CMP-3-deoxy-D-manno-octulosonate. CTP + 3-Deoxy-D-manno-octulosonate <=> Diphosphate + CMP-3-deoxy-D-manno-octulosonate (R03351, EC 2.7.7.38). Catalysed by 3-deoxy-manno-octulosonate cytidylyltransferase (CMP-KDO synthetase): kdsB (J4377_10655).

[Histidine degradation, histidine => N-formiminoglutamate => glutamate (module M00045, complete in this genome)]
Step 1: L-Histidine <=> Urocanate. L-Histidine <=> Urocanate + Ammonia (R01168, EC 4.3.1.3). Catalysed by histidine ammonia-lyase: hutH (J4377_11435).
Step 2: Urocanate <=> 4-Imidazolone-5-propanoate. 4-Imidazolone-5-propanoate <=> Urocanate + H2O (R02914, EC 4.2.1.49). Catalysed by urocanate hydratase: hutU (J4377_11430).
Step 3: 4-Imidazolone-5-propanoate <=> N-Formimino-L-glutamate. Reaction R02288.
Step 4: N-Formimino-L-glutamate <=> N-Formyl-L-glutamate. Reaction R02286.
Step 5: N-Formyl-L-glutamate <=> L-Glutamate. Reaction R00525.
  Alternative to steps 4-5: N-Formimino-L-glutamate <=> L-Glutamate. N-Formimino-L-glutamate + H2O <=> L-Glutamate + Formamide (R02285, EC 3.5.3.8). Catalysed by formiminoglutamase: J4377_11425.

[Pantothenate biosynthesis, valine/L-aspartate => pantothenate (module M00119, complete in this genome)]
Step 1: L-Valine <=> 3-Methyl-2-oxobutanoic acid. Reaction R01214 (J4377_02970, J4377_03415), as in step 5 of module M00019.
Step 2: 3-Methyl-2-oxobutanoic acid <=> 2-Dehydropantoate. 5,10-Methylenetetrahydrofolate + 3-Methyl-2-oxobutanoic acid + H2O <=> Tetrahydrofolate + 2-Dehydropantoate (R01226, EC 2.1.2.11). Catalysed by 3-methyl-2-oxobutanoate hydroxymethyltransferase: panB (J4377_01865).
Step 3: 2-Dehydropantoate <=> (R)-Pantoate. Reaction R02472.
Step 4: New starting compound: L-Aspartate <=> beta-Alanine. L-Aspartate <=> beta-Alanine + CO2 (R00489, EC 4.1.1.11). Catalysed by aspartate 1-decarboxylase: J4377_01855.
Step 5: (R)-Pantoate + beta-Alanine <=> Pantothenate. Reaction R02473.

[Coenzyme A biosynthesis, pantothenate => CoA (module M00120, complete in this genome)]
Step 1: Pantothenate <=> D-4'-Phosphopantothenate. Reaction R03018.
Step 2: D-4'-Phosphopantothenate <=> (R)-4'-Phosphopantothenoyl-L-cysteine. CTP + D-4'-Phosphopantothenate + L-Cysteine <=> CMP + Diphosphate + (R)-4'-Phosphopantothenoyl-L-cysteine (R04231, EC 6.3.2.5). Catalysed by phosphopantothenoylcysteine decarboxylase / phosphopantothenate---cysteine ligase: coaBC (J4377_02660).
Step 3: (R)-4'-Phosphopantothenoyl-L-cysteine <=> Pantetheine 4'-phosphate. (R)-4'-Phosphopantothenoyl-L-cysteine <=> Pantetheine 4'-phosphate + CO2 (R03269, EC 4.1.1.36). Catalysed by phosphopantothenoylcysteine decarboxylase / phosphopantothenate---cysteine ligase: coaBC.
Step 4: Pantetheine 4'-phosphate <=> Dephospho-CoA. ATP + Pantetheine 4'-phosphate <=> Diphosphate + Dephospho-CoA (R03035, EC 2.7.7.3). Catalysed by pantetheine-phosphate adenylyltransferase: coaD (J4377_15045).
Step 5: Dephospho-CoA <=> CoA. Reaction R00130.

[Dissimilatory nitrate reduction, nitrate => ammonia (module M00530, complete in this genome)]
Step 1: Nitrate <=> Nitrite. Nitrite + Acceptor + H2O <=> Nitrate + Reduced acceptor (R00798, EC 1.7.99.-). Catalysed by nitrate reductase / nitrite oxidoreductase, alpha subunit: J4377_09870; nitrate reductase / nitrite oxidoreductase, beta subunit: narH (J4377_09865); nitrate reductase gamma subunit: narI (J4377_09855). Alternatively: Nitrate + Hydroquinone <=> Nitrite + Quinone + H2O (R09497, EC 1.7.5.1). Catalysed by nitrate reductase / nitrite oxidoreductase, alpha subunit: J4377_09870; nitrate reductase / nitrite oxidoreductase, beta subunit: narH; nitrate reductase gamma subunit: narI.
Step 2: Nitrite <=> Ammonia. Ammonia + 3 NAD+ + 2 H2O <=> Nitrite + 3 NADH + 3 H+ (R00787, EC 1.7.1.15). Catalysed by nitrite reductase (NADH) large subunit: nirB (J4377_04295); nitrite reductase (NADH) small subunit: nirD (J4377_04290).

[Leucine biosynthesis, 2-oxoisovalerate => 2-oxoisocaproate (module M00432, complete in this genome)]
Step 1: 3-Methyl-2-oxobutanoic acid + Acetyl-CoA <=> alpha-Isopropylmalate. Reaction R01213.
Step 2: alpha-Isopropylmalate => (2R,3S)-3-Isopropylmalate. alpha-Isopropylmalate <=> 2-Isopropylmaleate + H2O (R03968, EC 4.2.1.33). Catalysed by 3-isopropylmalate/(R)-2-methylmalate dehydratase large subunit: leuC (J4377_07770); 3-isopropylmalate/(R)-2-methylmalate dehydratase small subunit: leuD (J4377_07775). Then: (2R,3S)-3-Isopropylmalate <=> 2-Isopropylmaleate + H2O (R04001, EC 4.2.1.33). Catalysed by 3-isopropylmalate/(R)-2-methylmalate dehydratase large subunit: leuC; 3-isopropylmalate/(R)-2-methylmalate dehydratase small subunit: leuD.
Step 3: (2R,3S)-3-Isopropylmalate <=> 4-Methyl-2-oxopentanoate. (2R,3S)-3-Isopropylmalate + NAD+ <=> (2S)-2-Isopropyl-3-oxosuccinate + NADH + H+ (R04426, EC 1.1.1.85). Catalysed by 3-isopropylmalate dehydrogenase: leuB (J4377_07780). Then: 4-Methyl-2-oxopentanoate + CO2 <=> (2S)-2-Isopropyl-3-oxosuccinate (R01652). Non-enzymatic.

[dTDP-L-Rha biosynthesis, Glc-1P => dTDP-L-Rha (module M00793, complete in this genome)]
Step 1: D-Glucose 1-phosphate <=> dTDP-glucose. dTTP + D-Glucose 1-phosphate <=> Diphosphate + dTDP-glucose (R02328, EC 2.7.7.24). Catalysed by glucose-1-phosphate thymidylyltransferase: rfbA (J4377_11745).
Step 2: dTDP-glucose <=> dTDP-4-oxo-6-deoxy-D-glucose. dTDP-glucose <=> dTDP-4-oxo-6-deoxy-D-glucose + H2O (R06513, EC 4.2.1.46). Catalysed by dTDP-glucose 4,6-dehydratase: rfbB (J4377_11765).
Step 3: dTDP-4-oxo-6-deoxy-D-glucose <=> dTDP-4-dehydro-beta-L-rhamnose (R06514, EC 5.1.3.13). Catalysed by dTDP-4-dehydrorhamnose 3,5-epimerase: rfbC (J4377_11740).
Step 4: dTDP-4-dehydro-beta-L-rhamnose <=> dTDP-L-rhamnose. Reaction R02777.

[Ectoine degradation, ectoine => aspartate (module M00919, complete in this genome)]
Step 1: Ectoine <=> N(alpha)-Acetyl-L-2,4-diaminobutyrate. Ectoine + H2O <=> N(alpha)-Acetyl-L-2,4-diaminobutyrate (R09800, EC 3.5.4.44). Catalysed by ectoine hydrolase: doeA (J4377_14230).
Step 2: N(alpha)-Acetyl-L-2,4-diaminobutyrate <=> L-2,4-Diaminobutanoate. N(alpha)-Acetyl-L-2,4-diaminobutyrate + H2O <=> L-2,4-Diaminobutanoate + Acetate (R09801, EC 3.5.1.125). Catalysed by N2-acetyl-L-2,4-diaminobutanoate deacetylase: doeB (J4377_14225).
Step 3: L-2,4-Diaminobutanoate <=> L-Aspartate 4-semialdehyde. Reaction R06977 (ectB), as in step 3 of module M00033.
Step 4: L-Aspartate 4-semialdehyde <=> L-Aspartate. Reaction R09805.

[Entner-Doudoroff pathway, glucose-6P => glyceraldehyde-3P + pyruvate (module M00008, complete in this genome)]
Step 1: beta-D-Glucose 6-phosphate <=> D-Glucono-1,5-lactone 6-phosphate. beta-D-Glucose 6-phosphate + NADP+ <=> D-Glucono-1,5-lactone 6-phosphate + NADPH + H+ (R02736, EC 1.1.1.363, 1.1.1.49). Catalysed by glucose-6-phosphate 1-dehydrogenase: zwf (J4377_06825).
Step 2: D-Glucono-1,5-lactone 6-phosphate <=> 6-Phospho-D-gluconate. D-Glucono-1,5-lactone 6-phosphate + H2O <=> 6-Phospho-D-gluconate (R02035, EC 3.1.1.31). Catalysed by 6-phosphogluconolactonase: pgl (J4377_06830).
Step 3: 6-Phospho-D-gluconate <=> 2-Dehydro-3-deoxy-6-phospho-D-gluconate. Reaction R02036.
Step 4: 2-Dehydro-3-deoxy-6-phospho-D-gluconate <=> D-Glyceraldehyde 3-phosphate + Pyruvate. Reaction R05605.

[Anthranilate degradation, anthranilate => catechol (module M00637, complete in this genome)]
Step 1: Anthranilate <=> Catechol. Anthranilate + Oxygen + NADH + H+ <=> Catechol + Ammonia + CO2 + NAD+ (R00823, EC 1.14.12.1). Catalysed by anthranilate 1,2-dioxygenase (deaminating, decarboxylating) large subunit: antA (J4377_18285); anthranilate 1,2-dioxygenase (deaminating, decarboxylating) small subunit: antB (J4377_18280); anthranilate 1,2-dioxygenase reductase component: antC (J4377_18275). Alternatively: Anthranilate + Oxygen + NADPH + H+ <=> Catechol + Ammonia + CO2 + NADP+ (R00825, EC 1.14.12.1). Catalysed by anthranilate 1,2-dioxygenase (deaminating, decarboxylating) large subunit: antA; anthranilate 1,2-dioxygenase (deaminating, decarboxylating) small subunit: antB; anthranilate 1,2-dioxygenase reductase component: antC.

[Phosphate acetyltransferase-acetate kinase pathway, acetyl-CoA => acetate (module M00579, complete in this genome)]
Step 1: Acetyl-CoA <=> Acetyl phosphate. Acetyl-CoA + Orthophosphate <=> CoA + Acetyl phosphate (R00230, EC 2.3.1.8). Catalysed by phosphate acetyltransferase: pta (J4377_04605).
Step 2: Acetyl phosphate <=> Acetate. ATP + Acetate <=> ADP + Acetyl phosphate (R00315, EC 2.7.2.1). Catalysed by acetate kinase: J4377_04610.

[Phosphatidylethanolamine (PE) biosynthesis, PA => PS => PE (module M00093, complete in this genome)]
Step 1: Phosphatidate <=> CDP-diacylglycerol. Reaction R01799.
Step 2: CDP-diacylglycerol <=> Phosphatidylserine. CDP-diacylglycerol + L-Serine <=> CMP + Phosphatidylserine (R01800, EC 2.7.8.8). Catalysed by CDP-diacylglycerol---serine O-phosphatidyltransferase: pssA (J4377_15450).
Step 3: Phosphatidylserine <=> Phosphatidylethanolamine. Phosphatidylserine <=> Phosphatidylethanolamine + CO2 (R02055, EC 4.1.1.65). Catalysed by phosphatidylserine decarboxylase: psd (J4377_11180).
